One subsystem of Roseburia intestinalis L1-82 (danielriosgarza/hungerGamesModel), a genome-scale metabolic model of Roseburia intestinalis: 16 reactions and 17 genes.

reaction | equation | compartment | EC | gene rule | PMID
5-dehydro-D-gluconate reductase | 5-Dehydro-D-gluconate + H+ + NADPH <-> D-gluconate + NADP+ | cytoplasm | 1.1.1, 1.1.1.69 | 536231.75.peg.1948 | -
2-dehydro-3-deoxy-phosphogluconate aldolase | 2-Dehydro-3-deoxy-D-gluconate 6-phosphate -> Glyceraldehyde 3-phosphate + pyruvate | cytoplasm | 4.1.2.14, 4.1.2.55 | - | -
Transaldolase | Glyceraldehyde 3-phosphate + Sedoheptulose 7-phosphate <-> D-Erythrose 4-phosphate + D-Fructose 6-phosphate | cytoplasm | 2.2.1.2 | 536231.75.peg.1370 | -
Sedoheptulose 1,7-bisphosphate D-glyceraldehyde-3-phosphate-lyase | Sedoheptulose 1,7-bisphosphate <-> Dihydroxyacetone phosphate + D-Erythrose 4-phosphate | cytoplasm | 4.1.2, 4.1.2.13 | 536231.75.peg.610 | -
Transketolase | D-Erythrose 4-phosphate + D-xylulose 5-phosphate(2-) <-> D-Fructose 6-phosphate + Glyceraldehyde 3-phosphate | cytoplasm | 2.2.1.1 | (536231.75.peg.193 and 536231.75.peg.193 and 536231.75.peg.192) or (536231.75.peg.1372 and 536231.75.peg.1371) | -
Transketolase | alpha-D-Ribose 5-phosphate + D-xylulose 5-phosphate(2-) <-> Glyceraldehyde 3-phosphate + Sedoheptulose 7-phosphate | cytoplasm | 2.2.1.1 | (536231.75.peg.193 and 536231.75.peg.193 and 536231.75.peg.192) or (536231.75.peg.1372 and 536231.75.peg.1371) | -
ATPSedoheptulose 7-phosphate 1-phosphotransferase | ATP + Sedoheptulose 7-phosphate -> ADP + H+ + Sedoheptulose 1,7-bisphosphate | cytoplasm | 2.7.1, 2.7.1.11 | 536231.75.peg.962 or 536231.75.peg.159 or 536231.75.peg.1177 | -
6-Phosphogluconolactonase | 6-phospho-D-glucono-1,5-lactone + H2O -> 6-Phospho-D-gluconate + H+ | cytoplasm | 3.1.1.31 | 536231.75.peg.3191 | -
Phosphopentomutase | alpha-D-Ribose 1-phosphate <-> alpha-D-Ribose 5-phosphate | cytoplasm | 5.4.2, 5.4.2.2, 5.4.2.7 | 536231.75.peg.1802 | -
Phosphoribosylpyrophosphate Synthetase | ATP + alpha-D-Ribose 5-phosphate <-> AMP + H+ + 5-Phospho-alpha-D-ribose 1-diphosphate | cytoplasm | 2.7.6.1 | 536231.75.peg.3633 | -
Ribose-5-Phosphate Isomerase | alpha-D-Ribose 5-phosphate <-> D-ribulose 5-phosphate(2-) | cytoplasm | 5.3.1.6 | 536231.75.peg.1541 | -
Ribulose 5-Phosphate 3-Epimerase | D-ribulose 5-phosphate(2-) <-> D-xylulose 5-phosphate(2-) | cytoplasm | 5.1.3.1 | 536231.75.peg.1492 | -
D-Xylulose 5-phosphate D-glyceraldehyde-3-phosphate-lyase | phosphate + D-xylulose 5-phosphate(2-) -> Acetyl phosphate + Glyceraldehyde 3-phosphate + H2O | cytoplasm | - | 536231.75.peg.3543 | -
L-ribulokinase (L-ribulose) | ATP + L-Ribulose -> ADP + H+ + L-Ribulose 5-phosphate | cytoplasm | 2.7.1.16 | - | -
Xylulokinase | ATP + D-xylulose -> ADP + H+ + D-xylulose 5-phosphate(2-) | cytoplasm | 2.7.1.17 | 536231.75.peg.1333 | -
2-Deoxy-D-Ribose 1-Phosphate 1, 5-Phosphomutase Ec:5.4.2.7 | 2-Deoxy-D-ribose 1-phosphate <-> 2-deoxy-D-ribose 5-phosphate(2-) | cytoplasm | - | 536231.75.peg.1802 | -

Genes: 536231.75.peg.1948, 536231.75.peg.610, 536231.75.peg.962, 536231.75.peg.159, 536231.75.peg.1177, 536231.75.peg.3191, 536231.75.peg.1802, 536231.75.peg.3633, 536231.75.peg.1492, 536231.75.peg.1541, 536231.75.peg.1370, 536231.75.peg.193, 536231.75.peg.192, 536231.75.peg.1372, 536231.75.peg.1371, 536231.75.peg.3543, 536231.75.peg.1333

Subsystem: Pentose phosphate pathway